47770.632 (emmamglass/ProbioticsAndWomensHealth): D-Alanine metabolism
Organism: Lactobacillus crispatus
3 reactions and 5 genes.
The model file names no subsystems; reactions are grouped by the subsystem or pathway that their identifiers have in BiGG, VMH, KEGG or MetaCyc, so a group may be only a fragment of its pathway.
The model names genes by KEGG entries, such as lcr:LCRIS_00272. These are probably homologs, not this organism's own genes.

1. ALAR, EC 5.1.1.1
   L-Alanine <-> D-Alanine  (cytosol)
   Genes: lcr:LCRIS_00272 or rrs:RoseRS_2559

2. ALAALAr, EC 6.3.2.4
   2 D-Alanine + ATP -> ADP + Phosphate + H+ + Ala-Ala  (cytosol)
   Genes: lcr:LCRIS_00128

3. D-Alanine:poly(ribitol phosphate) ligase (AMP-forming), EC 6.1.1.13
   (Ribitol phosphate)n + ATP + D-Alanine <-> O-D-Alanyl-poly(ribitol phosphate) + PPi + AMP + H+  (cytosol)
   Genes: lcr:LCRIS_01967 or lam:LA2_10505